Aflatoxin biosynthesis in Pseudomonas stutzeri CCUG 29243
Subsystem of Path2Models BMID000000142115, a genome-scale metabolic model of Pseudomonas stutzeri CCUG 29243. It holds 1 reaction and 4 genes.
The model assigns no subsystems; reactions are grouped by the KEGG pathway of their KEGG reaction, so a group may be only a fragment of its pathway. Arrows are two-way because the pipeline did not curate directions.

1. Acetyl-CoA:carbon-dioxide ligase (ADP-forming) (MNXR358_i), EC 6.4.1.2
   H(+) + malonyl-CoA(5-) + ADP + phosphate <-> acetyl-CoA(4-) + ATP + bicarbonate  (intracellular)
   Genes: A458_04310 or A458_04315 or A458_08335 or A458_11875

Genes: A458_04310, A458_04315, A458_08335, A458_11875